A KEGG organism pathway
Organism: Serratia rhizosphaerae (Prokaryotes > Bacteria > Enterobacteria > Serratia) (part 2 of 2)
Genes are placed on KEGG's reference pathway by orthology. The organism may not use every step.

[Reaction sequence 10]
6. 3-Amino-2-oxopropyl phosphate => Pyridoxine phosphate. 3-Amino-2-oxopropyl phosphate + 1-Deoxy-D-xylulose 5-phosphate <=> Pyridoxine phosphate + Orthophosphate + 2 H2O (R05838, EC 2.6.99.2). Catalysed by pyridoxine 5-phosphate synthase: pdxJ (FO014_16220).
7. Pyridoxine phosphate => Pyridoxal phosphate. Pyridoxine phosphate + Oxygen <=> Hydrogen peroxide + Pyridoxal phosphate (R00278, EC 1.4.3.5). Catalysed by pyridoxamine 5'-phosphate oxidase: pdxH (FO014_23080).

[Reaction sequence 11]
1. L-Glutamine => Carbamoyl phosphate. 2 ATP + L-Glutamine + HCO3- + H2O <=> 2 ADP + Orthophosphate + L-Glutamate + Carbamoyl phosphate (R00575, EC 6.3.5.5). Catalysed by carbamoyl-phosphate synthase large subunit: carB (FO014_06645); carbamoyl-phosphate synthase small subunit: carA (FO014_06650).
2. Carbamoyl phosphate => N-Carbamoyl-L-aspartate. Carbamoyl phosphate + L-Aspartate <=> Orthophosphate + N-Carbamoyl-L-aspartate (R01397, EC 2.1.3.2). Catalysed by aspartate carbamoyltransferase catalytic subunit: pyrB (FO014_07700); aspartate carbamoyltransferase regulatory subunit: pyrI (FO014_07705).
3. N-Carbamoyl-L-aspartate => (S)-Dihydroorotate. (S)-Dihydroorotate + H2O <=> N-Carbamoyl-L-aspartate (R01993, EC 3.5.2.3). Catalysed by dihydroorotase: pyrC (FO014_00795), FO014_12460.
4. (S)-Dihydroorotate => Orotate. (S)-Dihydroorotate + Quinone <=> Orotate + Hydroquinone (R01868, EC 1.3.5.2). Catalysed by dihydroorotate dehydrogenase: pyrD (FO014_01870).
5. Orotate + 5-Phospho-alpha-D-ribose 1-diphosphate => Orotidine 5'-phosphate. Orotidine 5'-phosphate + Diphosphate <=> Orotate + 5-Phospho-alpha-D-ribose 1-diphosphate (R01870, EC 2.4.2.10). Catalysed by orotate phosphoribosyltransferase: pyrE (FO014_10475).
6. Orotidine 5'-phosphate => UMP. Orotidine 5'-phosphate <=> UMP + CO2 (R00965, EC 4.1.1.23). Catalysed by orotidine-5'-phosphate decarboxylase: pyrF (FO014_21215).

[Reaction sequence 12]
1. UMP <=> UDP. ATP + UMP <=> ADP + UDP (R00158, EC 2.7.4.22). Catalysed by uridylate kinase: pyrH (FO014_15700).
2. UDP <=> UTP. ATP + UDP <=> ADP + UTP (R00156, EC 2.7.4.6). Catalysed by nucleoside-diphosphate kinase: FO014_16400.
3. UTP => CTP. ATP + UTP + Ammonia <=> ADP + Orthophosphate + CTP (R00571, EC 6.3.4.2). Catalysed by CTP synthase: pyrG (FO014_06075). Alternatively: ATP + UTP + L-Glutamine + H2O <=> ADP + Orthophosphate + CTP + L-Glutamate (R00573, EC 6.3.4.2). Catalysed by CTP synthase: pyrG.
4. CTP <=> CDP. ATP + CDP <=> ADP + CTP (R00570, EC 2.7.4.6). Catalysed by nucleoside-diphosphate kinase: FO014_16400.

[Reaction sequence 13]
1. L-Valine <=> 3-Methyl-2-oxobutanoic acid. L-Valine + 2-Oxoglutarate <=> 3-Methyl-2-oxobutanoic acid + L-Glutamate (R01214, EC 2.6.1.42). Catalysed by branched-chain amino acid aminotransferase: FO014_10915.
2. 3-Methyl-2-oxobutanoic acid => 2-Dehydropantoate. 5,10-Methylenetetrahydrofolate + 3-Methyl-2-oxobutanoic acid + H2O <=> Tetrahydrofolate + 2-Dehydropantoate (R01226, EC 2.1.2.11). Catalysed by 3-methyl-2-oxobutanoate hydroxymethyltransferase: panB (FO014_14755).
3. 2-Dehydropantoate => (R)-Pantoate. (R)-Pantoate + NADP+ <=> 2-Dehydropantoate + NADPH + H+ (R02472, EC 1.1.1.169). Catalysed by 2-dehydropantoate 2-reductase: FO014_03095, panE (FO014_04915).
4. New starting compound: L-Aspartate => beta-Alanine. L-Aspartate <=> beta-Alanine + CO2 (R00489, EC 4.1.1.11). Catalysed by aspartate 1-decarboxylase: panD (FO014_14745).
5. (R)-Pantoate + beta-Alanine => Pantothenate. ATP + (R)-Pantoate + beta-Alanine <=> AMP + Diphosphate + Pantothenate (R02473, EC 6.3.2.1). Catalysed by pantoate--beta-alanine ligase: panC (FO014_14750).

[Reaction sequence 14]
1. Pantothenate => D-4'-Phosphopantothenate. ATP + Pantothenate <=> ADP + D-4'-Phosphopantothenate (R03018, EC 2.7.1.33). Catalysed by type I pantothenate kinase: coaA (FO014_08655).
2. D-4'-Phosphopantothenate => (R)-4'-Phosphopantothenoyl-L-cysteine. CTP + D-4'-Phosphopantothenate + L-Cysteine <=> CMP + Diphosphate + (R)-4'-Phosphopantothenoyl-L-cysteine (R04231, EC 6.3.2.5). Catalysed by phosphopantothenoylcysteine decarboxylase / phosphopantothenate---cysteine ligase: coaBC (FO014_10490).
3. (R)-4'-Phosphopantothenoyl-L-cysteine => Pantetheine 4'-phosphate. (R)-4'-Phosphopantothenoyl-L-cysteine <=> Pantetheine 4'-phosphate + CO2 (R03269, EC 4.1.1.36). Catalysed by phosphopantothenoylcysteine decarboxylase / phosphopantothenate---cysteine ligase: coaBC.
4. Pantetheine 4'-phosphate => Dephospho-CoA. ATP + Pantetheine 4'-phosphate <=> Diphosphate + Dephospho-CoA (R03035, EC 2.7.7.3). Catalysed by pantetheine-phosphate adenylyltransferase: coaD (FO014_10515).
5. Dephospho-CoA => CoA. ATP + Dephospho-CoA <=> ADP + CoA (R00130, EC 2.7.1.24). Catalysed by dephospho-CoA kinase: coaE (FO014_06210).

[Reaction sequence 15]
1. Pimeloyl-[acyl-carrier protein] => 8-Amino-7-oxononanoate. Pimeloyl-[acyl-carrier protein] + L-Alanine <=> 8-Amino-7-oxononanoate + Acyl-carrier protein + CO2 (R10124, EC 2.3.1.47). Catalysed by 8-amino-7-oxononanoate synthase: bioF (FO014_03785).
2. New starting compound: Pimeloyl-CoA => 8-Amino-7-oxononanoate. Pimeloyl-CoA + L-Alanine <=> 8-Amino-7-oxononanoate + CoA + CO2 (R03210, EC 2.3.1.47). Catalysed by 8-amino-7-oxononanoate synthase: bioF.
3. 8-Amino-7-oxononanoate => 7,8-Diaminononanoate. S-Adenosyl-L-methionine + 8-Amino-7-oxononanoate <=> S-Adenosyl-4-methylthio-2-oxobutanoate + 7,8-Diaminononanoate (R03231, EC 2.6.1.62). Catalysed by adenosylmethionine---8-amino-7-oxononanoate aminotransferase: bioA (FO014_03795).
4. 7,8-Diaminononanoate => Dethiobiotin. ATP + 7,8-Diaminononanoate + CO2 <=> ADP + Orthophosphate + Dethiobiotin (R03182, EC 6.3.3.3). Catalysed by dethiobiotin synthetase: bioD (FO014_03775), bioD (FO014_21435).
5. Dethiobiotin => Biotin. Dethiobiotin + Sulfur donor + 2 S-Adenosyl-L-methionine + 2 e- + 2 H+ <=> Biotin + 2 L-Methionine + 2 5'-Deoxyadenosine (R01078, EC 2.8.1.6). Catalysed by biotin synthase: bioB (FO014_03790).

[Reaction sequence 16]
1. GTP => (8S)-3',8-Cyclo-7,8-dihydroguanosine 5'-triphosphate. GTP + S-Adenosyl-L-methionine + Reduced acceptor <=> (8S)-3',8-Cyclo-7,8-dihydroguanosine 5'-triphosphate + 5'-Deoxyadenosine + L-Methionine + Acceptor (R09394, EC 4.1.99.22). Catalysed by GTP 3',8-cyclase: moaA (FO014_03750).
2. (8S)-3',8-Cyclo-7,8-dihydroguanosine 5'-triphosphate => Precursor Z. (8S)-3',8-Cyclo-7,8-dihydroguanosine 5'-triphosphate + H2O <=> Precursor Z + Diphosphate (R11372, EC 4.6.1.17). Catalysed by cyclic pyranopterin monophosphate synthase: moaC (FO014_03740).
3. Precursor Z => Molybdopterin. Precursor Z + 2 Thiocarboxy-[sulfur-carrier protein] <=> Molybdopterin + 2 Sulfur-carrier protein (R09395, EC 2.8.1.12). Catalysed by molybdopterin synthase catalytic subunit: moaE (FO014_03730).
4. Molybdopterin => Adenylated molybdopterin. ATP + Molybdopterin <=> Diphosphate + Adenylated molybdopterin (R09726, EC 2.7.7.75). Catalysed by molybdopterin adenylyltransferase: moaB (FO014_03745); molybdopterin adenylyltransferase: FO014_06740.
5. Adenylated molybdopterin => Molybdoenzyme molybdenum cofactor. Adenylated molybdopterin + Molybdate <=> Molybdoenzyme molybdenum cofactor + AMP + H2O (R09735, EC 2.10.1.1). Catalysed by molybdopterin molybdotransferase: moeA (FO014_02745).

[Reaction sequence 17]
1. IMP => N6-(1,2-Dicarboxyethyl)-AMP. GTP + IMP + L-Aspartate <=> GDP + Orthophosphate + N6-(1,2-Dicarboxyethyl)-AMP (R01135, EC 6.3.4.4). Catalysed by adenylosuccinate synthase: FO014_08230.
2. N6-(1,2-Dicarboxyethyl)-AMP => AMP. N6-(1,2-Dicarboxyethyl)-AMP <=> Fumarate + AMP (R01083, EC 4.3.2.2). Catalysed by adenylosuccinate lyase: purB (FO014_00550).
3. AMP => ADP. ATP + AMP <=> 2 ADP (R00127, EC 2.7.4.3). Catalysed by adenylate kinase: FO014_04610.
4. ADP => ATP. ATP + NDP <=> ADP + Nucleoside triphosphate (R00331, EC 2.7.4.6). Catalysed by nucleoside-diphosphate kinase: FO014_16400.

[Reaction sequence 18]
1. Octanoyl-[acp] => [Lipoyl-carrier protein E2]-N6-octanoyl-L-lysine. Octanoyl-[acp] + Lipoyl-carrier protein E2 <=> [Lipoyl-carrier protein E2]-N6-octanoyl-L-lysine + Acyl-carrier protein (R12427, EC 2.3.1.181). Catalysed by lipoyl(octanoyl) transferase: lipB (FO014_04390).
2. [Lipoyl-carrier protein E2]-N6-octanoyl-L-lysine => Enzyme N6-(dihydrolipoyl)lysine. [Lipoyl-carrier protein E2]-N6-octanoyl-L-lysine + [Fe-S] cluster scaffold protein carrying a [4Fe-4S]2+ cluster + 2 S-Adenosyl-L-methionine + 2 Reduced [2Fe-2S] ferredoxin + 8 H+ <=> Enzyme N6-(dihydrolipoyl)lysine + [Fe-S] cluster scaffold protein + 2 Hydrogen sulfide + 4 Fe2+ + 2 L-Methionine + 2 5'-Deoxyadenosine + 2 Oxidized [2Fe-2S] ferredoxin (R12423, EC 2.8.1.8). Catalysed by lipoyl synthase: lipA (FO014_04395).
3. From the substrate of step 1: Octanoyl-[acp] => [Glycine cleavage system H]-N6-octanoyl-L-lysine. Octanoyl-[acp] + Glycine cleavage system H <=> [Glycine cleavage system H]-N6-octanoyl-L-lysine + Acyl-carrier protein (R12428, EC 2.3.1.181). Catalysed by lipoyl(octanoyl) transferase: lipB.
4. [Glycine cleavage system H]-N6-octanoyl-L-lysine => Dihydrolipoylprotein. [Glycine cleavage system H]-N6-octanoyl-L-lysine + [Fe-S] cluster scaffold protein carrying a [4Fe-4S]2+ cluster + 2 S-Adenosyl-L-methionine + 2 Reduced [2Fe-2S] ferredoxin + 8 H+ <=> Dihydrolipoylprotein + [Fe-S] cluster scaffold protein + 2 Hydrogen sulfide + 4 Fe2+ + 2 L-Methionine + 2 5'-Deoxyadenosine + 2 Oxidized [2Fe-2S] ferredoxin (R12424, EC 2.8.1.8). Catalysed by lipoyl synthase: lipA.

[Reaction sequence 19]
1. L-Glutamate => gamma-L-Glutamyl-L-cysteine. ATP + L-Glutamate + L-Cysteine <=> ADP + Orthophosphate + gamma-L-Glutamyl-L-cysteine (R00894, EC 6.3.2.2). Catalysed by glutamate---cysteine ligase: gshA (FO014_05825).
2. gamma-L-Glutamyl-L-cysteine => Glutathione. ATP + gamma-L-Glutamyl-L-cysteine + Glycine <=> ADP + Orthophosphate + Glutathione (R00497, EC 6.3.2.3). Catalysed by glutathione synthase: gshB (FO014_14525).

[Reaction sequence 20 (genes listed for only part of it)]
1. Malonyl-[acyl-carrier protein] => Malonyl-[acp] methyl ester. S-Adenosyl-L-methionine + Malonyl-[acyl-carrier protein] <=> S-Adenosyl-L-homocysteine + Malonyl-[acp] methyl ester (R09543, EC 2.1.1.197). Catalysed by malonyl-CoA O-methyltransferase: bioC (FO014_03780).
2. Malonyl-[acp] methyl ester => 3-Ketoglutaryl-[acp] methyl ester. Malonyl-[acp] methyl ester + Malonyl-[acyl-carrier protein] <=> 3-Ketoglutaryl-[acp] methyl ester + CO2 + Acyl-carrier protein (R10115, EC 2.3.1.179, 2.3.1.41). Catalysed by 3-oxoacyl-[acyl-carrier-protein] synthase I: FO014_05580, fabB (FO014_17570); 3-oxoacyl-[acyl-carrier-protein] synthase II: fabF (FO014_00730), FO014_05565, FO014_15305.
3. 3-Ketoglutaryl-[acp] methyl ester => 3-Hydroxyglutaryl-[acp] methyl ester. 3-Ketoglutaryl-[acp] methyl ester + NADPH + H+ <=> 3-Hydroxyglutaryl-[acp] methyl ester + NADP+ (R10116, EC 1.1.1.100). Catalysed by 3-oxoacyl-[acyl-carrier protein] reductase: fabG (FO014_00740), fabG (FO014_05570), FO014_07095, FO014_13510, FO014_14435, FO014_15320, FO014_21690, FO014_22270, FO014_22550.
4. 3-Hydroxyglutaryl-[acp] methyl ester => Enoylglutaryl-[acp] methyl ester. 3-Hydroxyglutaryl-[acp] methyl ester <=> Enoylglutaryl-[acp] methyl ester + H2O (R10117, EC 4.2.1.59). Catalysed by 3-hydroxyacyl-[acyl-carrier-protein] dehydratase: fabZ (FO014_15745).
5. Enoylglutaryl-[acp] methyl ester => Glutaryl-[acp] methyl ester. Reaction R10118. No gene is listed for this step.
6. Glutaryl-[acp] methyl ester => 3-Ketopimeloyl-[acp] methyl ester. Glutaryl-[acp] methyl ester + Malonyl-[acyl-carrier protein] <=> 3-Ketopimeloyl-[acp] methyl ester + CO2 + Acyl-carrier protein (R10119, EC 2.3.1.179, 2.3.1.41). Catalysed by 3-oxoacyl-[acyl-carrier-protein] synthase I: FO014_05580, fabB; 3-oxoacyl-[acyl-carrier-protein] synthase II: fabF, FO014_05565, FO014_15305.
7. 3-Ketopimeloyl-[acp] methyl ester => 3-Hydroxypimeloyl-[acp] methyl ester. 3-Ketopimeloyl-[acp] methyl ester + NADPH + H+ <=> 3-Hydroxypimeloyl-[acp] methyl ester + NADP+ (R10120, EC 1.1.1.100). Catalysed by 3-oxoacyl-[acyl-carrier protein] reductase: fabG, FO014_07095, FO014_13510, FO014_14435, FO014_15320, FO014_21690, FO014_22270, FO014_22550.
8. 3-Hydroxypimeloyl-[acp] methyl ester => Enoylpimeloyl-[acp] methyl ester. 3-Hydroxypimeloyl-[acp] methyl ester <=> Enoylpimeloyl-[acp] methyl ester + H2O (R10121, EC 4.2.1.59). Catalysed by 3-hydroxyacyl-[acyl-carrier-protein] dehydratase: fabZ.
9. Enoylpimeloyl-[acp] methyl ester => Pimeloyl-[acyl-carrier protein] methyl ester. Reaction R10122. No gene is listed for this step.
10. Pimeloyl-[acyl-carrier protein] methyl ester => Pimeloyl-[acyl-carrier protein]. Pimeloyl-[acyl-carrier protein] methyl ester + H2O <=> Pimeloyl-[acyl-carrier protein] + Methanol (R09725, EC 3.1.1.85). Catalysed by pimeloyl-[acyl-carrier protein] methyl ester esterase: bioH (FO014_11255).

[Reaction sequence 21 (genes listed for only part of it)]
1. Tetrahydrofolate => 5,10-Methylenetetrahydrofolate. 5,10-Methylenetetrahydrofolate + Glycine + H2O <=> Tetrahydrofolate + L-Serine (R00945, EC 2.1.2.1). Catalysed by glycine hydroxymethyltransferase: FO014_16315, FO014_16625, FO014_18165.
2. 5,10-Methylenetetrahydrofolate <=> 5,10-Methenyltetrahydrofolate. 5,10-Methylenetetrahydrofolate + NADP+ <=> 5,10-Methenyltetrahydrofolate + NADPH (R01220, EC 1.5.1.5). Catalysed by methylenetetrahydrofolate dehydrogenase (NADP+) / methenyltetrahydrofolate cyclohydrolase: folD (FO014_04465).
3. 5,10-Methenyltetrahydrofolate <=> 10-Formyltetrahydrofolate. 5,10-Methenyltetrahydrofolate + H2O <=> 10-Formyltetrahydrofolate + H+ (R01655, EC 3.5.4.9). Catalysed by methylenetetrahydrofolate dehydrogenase (NADP+) / methenyltetrahydrofolate cyclohydrolase: folD.
4. 10-Formyltetrahydrofolate => Tetrahydrofolate. Reaction R00943. No gene is listed for this step.

[Further reactions]
- Cob(II)yrinate a,c diamide => Adenosyl cobyrinate a,c diamide. 2 ATP + 2 Cob(II)yrinate a,c diamide + [Reduced NADPH---hemoprotein reductase] <=> 2 Triphosphate + 2 Adenosyl cobyrinate a,c diamide + [Oxidized NADPH---hemoprotein reductase] (R12184, EC 2.5.1.17). Catalysed by cob(I)alamin adenosyltransferase: cobO (FO014_21145).
- Coproporphyrin III => Fe-coproporphyrin III. Fe-coproporphyrin III + 2 H+ <=> Coproporphyrin III + Fe2+ (R11329, EC 4.99.1.9). Catalysed by protoporphyrin/coproporphyrin ferrochelatase: FO014_04590.
- L-Tryptophan => L-Formylkynurenine. L-Tryptophan + Oxygen <=> L-Formylkynurenine (R00678, EC 1.13.11.11). Catalysed by tryptophan 2,3-dioxygenase: FO014_09550, kynA (FO014_19190).
- D-Fructose 6-phosphate => D-Mannose 6-phosphate. D-Mannose 6-phosphate <=> D-Fructose 6-phosphate (R00772, EC 5.3.1.8). Catalysed by mannose-6-phosphate isomerase: manA (FO014_21395).
- D-Glucose 1-phosphate => UDP-glucose. UTP + D-Glucose 1-phosphate <=> Diphosphate + UDP-glucose (R00289, EC 2.7.7.9). Catalysed by UTP--glucose-1-phosphate uridylyltransferase: FO014_02585, galU (FO014_02590), galU (FO014_20940).
- UDP-glucose => UDP-glucuronate. UDP-glucose + H2O + 2 NAD+ <=> UDP-glucuronate + 2 NADH + 2 H+ (R00286, EC 1.1.1.22). Catalysed by UDPglucose 6-dehydrogenase: FO014_20945.
- (2R)-O-Phospho-3-sulfolactate => (2R)-3-Sulfolactate. (2R)-O-Phospho-3-sulfolactate + H2O <=> (2R)-3-Sulfolactate + Orthophosphate (R05789, EC 3.1.3.71). Catalysed by 2-phosphosulfolactate phosphatase: FO014_16080.
- 8-Amino-7-(carboxyamino)nonanoate => Dethiobiotin. 8-Amino-7-(carboxyamino)nonanoate + ATP <=> Dethiobiotin + ADP + Orthophosphate (R12934, EC 6.3.3.3). Catalysed by dethiobiotin synthetase: bioD.
- Chorismate => 4-Amino-4-deoxychorismate. Chorismate + L-Glutamine <=> 4-Amino-4-deoxychorismate + L-Glutamate (R01716, EC 2.6.1.85). Catalysed by para-aminobenzoate synthetase component II: FO014_11480.
- 4-Amino-4-deoxychorismate => 4-Aminobenzoate. 4-Amino-4-deoxychorismate <=> 4-Aminobenzoate + Pyruvate (R05553, EC 4.1.3.38). Catalysed by 4-amino-4-deoxychorismate lyase: pabC (FO014_00725).
- Phylloquinone => Phylloquinol. Phylloquinone + NADH + H+ <=> Phylloquinol + NAD+ (R03816, EC 1.6.5.2). Catalysed by NAD(P)H dehydrogenase (quinone): FO014_13240, FO014_13935.
- Heme => Heme O. Heme + H2O + trans,trans-Farnesyl diphosphate <=> Heme O + Diphosphate (R07411, EC 2.5.1.141). Catalysed by heme o synthase: cyoE (FO014_04900).
- GTP => 7,8-Dihydroneopterin 3'-triphosphate. GTP + H2O <=> 7,8-Dihydroneopterin 3'-triphosphate + Formate (R00424, EC 3.5.4.16). Catalysed by GTP cyclohydrolase IA: folE; GTP cyclohydrolase IB: FO014_22890.
- 7,8-Dihydroneopterin 3'-triphosphate => 6-Pyruvoyltetrahydropterin. 7,8-Dihydroneopterin 3'-triphosphate <=> 6-Pyruvoyltetrahydropterin + Triphosphate (R04286, EC 4.2.3.12). Catalysed by 6-pyruvoyltetrahydropterin/6-carboxytetrahydropterin synthase: queD (FO014_06005).
- 4-Methyl-5-(2-phosphooxyethyl)thiazole + 4-Amino-5-hydroxymethyl-2-methylpyrimidine diphosphate => Thiamin monophosphate. 4-Amino-5-hydroxymethyl-2-methylpyrimidine diphosphate + 4-Methyl-5-(2-phosphooxyethyl)thiazole <=> Diphosphate + Thiamin monophosphate (R03223, EC 2.5.1.3). Catalysed by thiamine-phosphate pyrophosphorylase: thiE.
- Menaquinone => Menaquinol. Menaquinone + H+ + NADH <=> Menaquinol + NAD+ (R02964, EC 1.6.5.2). Catalysed by NAD(P)H dehydrogenase (quinone): FO014_13240, FO014_13935.
- NAD+ => NADP+. ATP + NAD+ <=> ADP + NADP+ (R00104, EC 2.7.1.23). Catalysed by NAD+ kinase: nadK (FO014_16125).
- Dihydrofolate <=> Folate. Dihydrofolate + NAD+ <=> Folate + NADH + H+ (R02235, EC 1.5.1.3). Catalysed by dihydrofolate reductase: folA.
- Folate => Tetrahydrofolate. Tetrahydrofolate + 2 NAD+ <=> Folate + 2 NADH + 2 H+ (R00937, EC 1.5.1.3). Catalysed by dihydrofolate reductase: folA.
- Tetrahydrofolate <=> THF-L-glutamate. ATP + Tetrahydrofolate + L-Glutamate <=> ADP + Orthophosphate + THF-L-glutamate (R00942, EC 6.3.2.17). Catalysed by dihydrofolate synthase / folylpolyglutamate synthase: folC.
- Folate => Tetrahydrofolate. Tetrahydrofolate + 2 NADP+ <=> Folate + 2 NADPH + 2 H+ (R00940, EC 1.5.1.3). Catalysed by dihydrofolate reductase: folA.
- Dihydrofolate <=> Folate. Dihydrofolate + NADP+ <=> Folate + NADPH + H+ (R02236, EC 1.5.1.3). Catalysed by dihydrofolate reductase: folA.
- UDP-glucuronate <=> UDP-D-galacturonate (R01385, EC 5.1.3.6). Catalysed by UDP-glucuronate 4-epimerase: FO014_20950.
- 4-Amino-5-hydroxymethyl-2-methylpyrimidine => 4-Amino-2-methyl-5-(phosphooxymethyl)pyrimidine. ATP + 4-Amino-5-hydroxymethyl-2-methylpyrimidine <=> ADP + 4-Amino-2-methyl-5-(phosphooxymethyl)pyrimidine (R03471, EC 2.7.1.49). Catalysed by hydroxymethylpyrimidine/phosphomethylpyrimidine kinase: thiD.
- 5-(2-Hydroxyethyl)-4-methylthiazole => 4-Methyl-5-(2-phosphooxyethyl)thiazole. ATP + 5-(2-Hydroxyethyl)-4-methylthiazole <=> ADP + 4-Methyl-5-(2-phosphooxyethyl)thiazole (R04448, EC 2.7.1.50). Catalysed by hydroxyethylthiazole kinase: thiM (FO014_16680).
- Enzyme N6-(dihydrolipoyl)lysine <=> Enzyme N6-(lipoyl)lysine. Enzyme N6-(dihydrolipoyl)lysine + NAD+ <=> Enzyme N6-(lipoyl)lysine + NADH + H+ (R07618, EC 1.8.1.4). Catalysed by dihydrolipoyl dehydrogenase: lpdA (FO014_14605).
- Pyridoxal <=> Pyridoxal phosphate. ATP + Pyridoxal <=> ADP + Pyridoxal phosphate (R00174, EC 2.7.1.35). Catalysed by pyridoxine kinase: FO014_22450, pdxY (FO014_23070).
- L-Methionine => S-Adenosyl-L-methionine. Orthophosphate + Diphosphate + S-Adenosyl-L-methionine <=> ATP + L-Methionine + H2O (R00177, EC 2.5.1.6). Catalysed by S-adenosylmethionine synthetase: metK (FO014_14865).
- Nicotinamide => Nicotinate. Nicotinamide + H2O <=> Nicotinate + Ammonia (R01268, EC 3.5.1.19). Catalysed by nicotinamidase/pyrazinamidase: pncA (FO014_20845).
- Nicotinate => Nicotinate D-ribonucleotide. Nicotinate D-ribonucleotide + Diphosphate + ADP + Orthophosphate <=> Nicotinate + 5-Phospho-alpha-D-ribose 1-diphosphate + ATP + H2O + H+ (R01724, EC 6.3.4.21). Catalysed by nicotinate phosphoribosyltransferase: pncB (FO014_01910).
- Cob(I)alamin => Cobamide coenzyme. ATP + Cob(I)alamin <=> Triphosphate + Cobamide coenzyme (R01492, EC 2.5.1.17). Catalysed by cob(I)alamin adenosyltransferase: cobO.
- Pyridoxine <=> Pyridoxine phosphate. ATP + Pyridoxine <=> ADP + Pyridoxine phosphate (R01909, EC 2.7.1.35). Catalysed by pyridoxine kinase: FO014_22450, pdxY.
- L-Cysteine => [Enzyme]-S-sulfanylcysteine. [Enzyme]-cysteine + L-Cysteine <=> [Enzyme]-S-sulfanylcysteine + L-Alanine (R07460, EC 2.8.1.7). Catalysed by cysteine desulfurase: FO014_16355.
- Octanoic acid => [Lipoyl-carrier protein E2]-N6-octanoyl-L-lysine. ATP + Octanoic acid + Lipoyl-carrier protein E2 <=> [Lipoyl-carrier protein E2]-N6-octanoyl-L-lysine + AMP + Diphosphate (R12429, EC 6.3.1.20). Catalysed by lipoate---protein ligase: FO014_23550.
- 7,8-Dihydrobiopterin => Tetrahydrobiopterin. Tetrahydrobiopterin + NADP+ <=> 7,8-Dihydrobiopterin + NADPH + H+ (R11765, EC 1.5.1.3). Catalysed by dihydrofolate reductase: folA.
- THF-polyglutamate <=> THF-polyglutamate. ATP + THF-polyglutamate(n) + L-Glutamate <=> ADP + Orthophosphate + THF-polyglutamate(n+1) (R04241, EC 6.3.2.17). Catalysed by dihydrofolate synthase / folylpolyglutamate synthase: folC.

[Other genes on the map]
- FO014_07860: SCP2 domain-containing protein [K24843]

This pathway is Biosynthesis of cofactors - Serratia rhizosphaerae.
KEGG pathway srhz01240

[Modules complete in this genome]
- Riboflavin biosynthesis, plants and bacteria, GTP => riboflavin/FMN/FAD (M00125)
- Tetrahydrofolate biosynthesis, GTP => THF (M00126)
- Thiamine biosynthesis, prokaryotes, AIR (+ DXP/tyrosine) => TMP/TPP (M00127)
- Adenine ribonucleotide biosynthesis, IMP => ADP,ATP (M00049)
- De novo pyrimidine biosynthesis, glutamine (+ PRPP) => UMP (M00051)
- Pyrimidine ribonucleotide biosynthesis, UMP => UDP/UTP,CDP/CTP (M00052)
- NAD biosynthesis, aspartate => quinolinate => NAD (M00115)
- Menaquinone biosynthesis, chorismate (+ polyprenyl-PP) => menaquinol (M00116)
- Ubiquinone biosynthesis, prokaryotes, chorismate (+ polyprenyl-PP) => ubiquinol (M00117)
- Glutathione biosynthesis, glutamate => glutathione (M00118)
- Pantothenate biosynthesis, valine/L-aspartate => pantothenate (M00119)
- Coenzyme A biosynthesis, pantothenate => CoA (M00120)
- Heme biosynthesis, plants and bacteria, glutamate => heme (M00121)
- Biotin biosynthesis, pimeloyl-ACP/CoA => biotin (M00123)
- Pyridoxal phosphate biosynthesis, erythrose-4P => pyridoxal-P (M00124)
- Siroheme biosynthesis, glutamyl-tRNA => siroheme (M00846)
- Lipoic acid biosynthesis, plants and bacteria, octanoyl-ACP => dihydrolipoyl-E2/H (M00881)
- Molybdenum cofactor biosynthesis, GTP => molybdenum cofactor (M00880)
- Ubiquinone biosynthesis, O2-independent, prokaryotes, chorismate (+ polyprenyl-PP) => ubiquinol (M00989)
